Model Exported from COBRA Toolbox (Ampholyt/ppa-yli-comparison): Oxidative Phosphorylation
Organism: Yarrowia lipolytica CLIB122
17 reactions and 46 genes.

1. ATP synthase Golgi Apparatus (ATPS3g), EC 3.6.3.14
   3 H [cytoplasm] + ADP [Golgi] + Phosphate [Golgi] → ATP [Golgi] + H2O [Golgi] + 2 H [Golgi]
   Genes: COBRAProtein20 [YALI0A09900g] and COBRAProtein26 [YALI0A11143g] and COBRAProtein69 [YALI0B03982g] and COBRAProtein78 [YALI0B06831g] and COBRAProtein97 [YALI0B11913g] and COBRAProtein141 [YALI0B21527g] and COBRAProtein231 [YALI0D00583g]

2. ATP synthase vacuole (ATPS3v), EC 3.6.3.14
   3 H [cytoplasm] + ADP [vacuole] + Phosphate [vacuole] → ATP [vacuole] + H2O [vacuole] + 2 H [vacuole]
   Genes: COBRAProtein21 [YALI0A09900p] and COBRAProtein27 [YALI0A11143p] and COBRAProtein70 [YALI0B03982p] and COBRAProtein79 [YALI0B06831p] and COBRAProtein98 [YALI0B11913p] and COBRAProtein142 [YALI0B21527p] and COBRAProtein232 [YALI0D00583p]

3. formate dehydrogenase cytosolicmitochondrial (FDNG), EC 1.2.2.1
   H [cytoplasm] + Formate [cytoplasm] + Ubiquinone_6 [mitochondrion] → CO2 [cytoplasm] + Ubiquinol_6 [mitochondrion]

4. ATP synthase mitochondrial (ATPS3m), EC 3.6.3.14
   3 H [cytoplasm] + ADP [mitochondrion] + Phosphate [mitochondrion] → 2 H [mitochondrion] + H2O [mitochondrion] + ATP [mitochondrion]
   Genes: COBRAProtein21 [YALI0A09900p] and COBRAProtein27 [YALI0A11143p] and COBRAProtein70 [YALI0B03982p] and COBRAProtein79 [YALI0B06831p] and COBRAProtein98 [YALI0B11913p] and COBRAProtein142 [YALI0B21527p] and COBRAProtein232 [YALI0D00583p]

5. fumarase (FUM), EC 4.2.1.2
   H2O + Fumarate ⇌ L_Malate  (cytoplasm)
   Genes: COBRAProtein176 [YALI0C06776g]

6. malate dehydrogenase (MDH), EC 1.1.1.299, 1.1.1.37
   NAD+ + L_Malate ⇌ H + Nicotinamide adenine dinucleotide reduced + Oxaloacetate  (cytoplasm)
   Genes: COBRAProtein299 [YALI0D16753g] and COBRAProtein401 [YALI0E14190g]

7. NADH dehydrogenase cytosolicmitochondrial (NADH2_u6cm), EC 1.6.99.3
   H [cytoplasm] + Nicotinamide adenine dinucleotide reduced [cytoplasm] + Ubiquinone_6 [mitochondrion] → NAD+ [cytoplasm] + Ubiquinol_6 [mitochondrion]
   Genes: COBRAProtein55 [YALI0B00792g] or COBRAProtein138 [YALI0B20372g] or COBRAProtein234 [YALI0D00737g] or COBRAProtein253 [YALI0D05467g] or COBRAProtein369 [YALI0E05599g] or COBRAProtein510 [YALI0F00924g] or COBRAProtein516 [YALI0F02123g]

8. inorganic diphosphatase (PPA), EC 3.6.1.1
   H2O + Diphosphate → H + 2 Phosphate  (cytoplasm)
   Genes: COBRAProtein189 [YALI0C11803g] or COBRAProtein571 [YALI0F13541g]

9. malate dehydrogenase peroxisomal (MDHp), EC 1.1.1.299, 1.1.1.37
   L_Malate + NAD+ ⇌ H + Oxaloacetate + Nicotinamide adenine dinucleotide reduced  (peroxisome)
   Genes: COBRAProtein401 [YALI0E14190g]

10. NADH dehydrogenase mitochondrial (NADH2_u6m), EC 1.6.99.3
   H + Nicotinamide adenine dinucleotide reduced + Ubiquinone_6 → NAD+ + Ubiquinol_6  (mitochondrion)
   Genes: COBRAProtein55 [YALI0B00792g] or COBRAProtein138 [YALI0B20372g] or COBRAProtein234 [YALI0D00737g] or COBRAProtein253 [YALI0D05467g] or COBRAProtein369 [YALI0E05599g] or COBRAProtein510 [YALI0F00924g] or COBRAProtein516 [YALI0F02123g]

11. inorganic diphosphatase (PPAm), EC 3.6.1.1
   H2O + Diphosphate → H + 2 Phosphate  (mitochondrion)
   Genes: COBRAProtein189 [YALI0C11803g] or COBRAProtein571 [YALI0F13541g]

12. succinate dehydrogenase (SUCD1m), EC 1.3.5.1
   Succinate + FAD → Fumarate + FADH2  (mitochondrion)
   Genes: (COBRAProtein33 [YALI0A14784g] and COBRAProtein479 [YALI0E29667g] and COBRAProtein279 [YALI0D11374g] and COBRAProtein326 [YALI0D23397g]) or (COBRAProtein479 [YALI0E29667g] and COBRAProtein279 [YALI0D11374g] and COBRAProtein326 [YALI0D23397g])

13. fumarase mitochondrial (FUMm), EC 4.2.1.2
   H2O + Fumarate ⇌ L_Malate  (mitochondrion)
   Genes: COBRAProtein176 [YALI0C06776g]

14. malate dehydrogenase mitochondrial (MDHm), EC 1.1.1.299, 1.1.1.37
   NAD+ + L_Malate ⇌ H + Nicotinamide adenine dinucleotide reduced + Oxaloacetate  (mitochondrion)
   Genes: COBRAProtein299 [YALI0D16753g]

15. succinate dehydrogenase ubiquinone 6 mitochondrial (SUCD3_u6m), EC 1.3.5.1
   Ubiquinone_6 + FADH2 ⇌ Ubiquinol_6 + FAD  (mitochondrion)
   Genes: (COBRAProtein33 [YALI0A14784g] and COBRAProtein479 [YALI0E29667g] and COBRAProtein279 [YALI0D11374g] and COBRAProtein326 [YALI0D23397g]) or (COBRAProtein479 [YALI0E29667g] and COBRAProtein279 [YALI0D11374g] and COBRAProtein326 [YALI0D23397g])

16. cytochrome c oxidase mitochondrial (CYOOm)
   6 H [mitochondrion] + 4 Ferrocytochrome_c [mitochondrion] + O2 [mitochondrion] → 6 H [cytoplasm] + 2 H2O [mitochondrion] + 4 Ferricytochrome_c [mitochondrion]
   Genes: COBRAProtein385 [YALI0E10144g] and COBRAProtein395 [YALI0E12628g] and COBRAProtein420 [YALI0E16709g] and COBRAProtein441 [YALI0E19723g] and COBRAProtein521 [YALI0F03201g] and COBRAProtein522 [YALI0F03567g] and COBRAProtein528 [YALI0F04103g] and COBRAProtein525 [YALI0F04]

17. ubiquinol 6 cytochrome c reductase (CYOR_u6m)
   1.5 H [mitochondrion] + Ubiquinol_6 [mitochondrion] + 2 Ferricytochrome_c [mitochondrion] → 1.5 H [cytoplasm] + Ubiquinone_6 [mitochondrion] + 2 Ferrocytochrome_c [mitochondrion]
   Genes: COBRAProtein8 [YALI0A02915g] and COBRAProtein40 [YALI0A17468g] and COBRAProtein60 [YALI0B01540g] and COBRAProtein191 [YALI0C12210g] and COBRAProtein500 [YALI0E34037g] and COBRAProtein515 [YALI0F01771g] and COBRAProtein551 [YALI0F08613g] and COBRAProtein613 [YALI0F24]

Genes: COBRAProtein20, COBRAProtein26, COBRAProtein69, COBRAProtein78, COBRAProtein97, COBRAProtein141, COBRAProtein231, COBRAProtein21, COBRAProtein27, COBRAProtein70, COBRAProtein79, COBRAProtein98, COBRAProtein142, COBRAProtein232, COBRAProtein176, COBRAProtein385, COBRAProtein395, COBRAProtein420, COBRAProtein441, COBRAProtein521, COBRAProtein522, COBRAProtein528, COBRAProtein525, COBRAProtein8, COBRAProtein40, COBRAProtein60, COBRAProtein191, COBRAProtein500, COBRAProtein515, COBRAProtein551, COBRAProtein613, COBRAProtein299, COBRAProtein401, COBRAProtein55, COBRAProtein138, COBRAProtein234, COBRAProtein253, COBRAProtein369, COBRAProtein510, COBRAProtein516, COBRAProtein189, COBRAProtein571, COBRAProtein33, COBRAProtein479, COBRAProtein279, COBRAProtein326